Metabolic pathways - Rhodococcus jostii (part 8 of 12)
KEGG pathway rha01100
Organism: Rhodococcus jostii (Prokaryotes > Bacteria > Actinomycetota > Rhodococcus)
Derived from the reference map by orthology, which does not show that the pathway is active here.

## Further reactions
3-Aminopropanal <=> beta-Alanine. 3-Aminopropanal + NAD+ + H2O <=> beta-Alanine + NADH + H+ (R00904, EC 1.2.1.3, 1.2.1.5). Catalysed by aldehyde dehydrogenase (NAD+): RHA1_ro00340, RHA1_ro00395, RHA1_ro00646, RHA1_ro01771, RHA1_ro03066, RHA1_ro03358, RHA1_ro04663, RHA1_ro05182, RHA1_ro05244, RHA1_ro06678, RHA1_ro07077, aldH1, RHA1_ro10302; aldehyde dehydrogenase (NAD(P)+): RHA1_ro01724.
8-Amino-7-(carboxyamino)nonanoate <=> Dethiobiotin. 8-Amino-7-(carboxyamino)nonanoate + ATP <=> Dethiobiotin + ADP + Orthophosphate (R12934, EC 6.3.3.3). Catalysed by dethiobiotin synthetase: bioD.
D-Glucose 1-phosphate <=> CDP-glucose. CTP + D-Glucose 1-phosphate <=> Diphosphate + CDP-glucose (R00956, EC 2.7.7.33). Catalysed by glucose-1-phosphate cytidylyltransferase: RHA1_ro05747.
CDP-4-dehydro-6-deoxy-D-glucose <=> CDP-4-dehydro-3,6-dideoxy-D-glucose. CDP-4-dehydro-3,6-dideoxy-D-glucose + NAD+ + H2O <=> CDP-4-dehydro-6-deoxy-D-glucose + NADH + H+ (R03391, EC 1.17.1.1). Catalysed by CDP-4-dehydro-6-deoxyglucose reductase, E3: tpaB1, tpaB.
CDP-4-dehydro-6-deoxy-D-glucose <=> CDP-4-dehydro-3,6-dideoxy-D-glucose. CDP-4-dehydro-3,6-dideoxy-D-glucose + NADP+ + H2O <=> CDP-4-dehydro-6-deoxy-D-glucose + NADPH + H+ (R03392, EC 1.17.1.1). Catalysed by CDP-4-dehydro-6-deoxyglucose reductase, E3: tpaB1, tpaB.
1D-myo-Inositol 3-phosphate <=> myo-Inositol. 1D-myo-Inositol 3-phosphate + H2O <=> myo-Inositol + Orthophosphate (R01187, EC 3.1.3.25). Catalysed by myo-inositol-1(or 4)-monophosphatase: suhB (RHA1_ro01023), RHA1_ro06825.
Glycerone <=> Glycerone phosphate. ATP + Glycerone <=> ADP + Glycerone phosphate (R01011, EC 2.7.1.29). Catalysed by triose/dihydroxyacetone kinase / FAD-AMP lyase (cyclizing): RHA1_ro01844.
sn-Glycerol 3-phosphate <=> 1-Acyl-sn-glycerol 3-phosphate. sn-Glycerol 3-phosphate + Acyl-CoA <=> 1-Acyl-sn-glycerol 3-phosphate + CoA (R00851, EC 2.3.1.15). Catalysed by glycerol-3-phosphate O-acyltransferase: plsB (RHA1_ro05648).
1-Acyl-sn-glycerol 3-phosphate <=> Phosphatidate. Phosphatidate + CoA <=> 1-Acyl-sn-glycerol 3-phosphate + Acyl-CoA (R02241, EC 2.3.1.51). Catalysed by 1-acyl-sn-glycerol-3-phosphate acyltransferase: RHA1_ro01115, RHA1_ro04182.
1,2-Diacyl-sn-glycerol <=> Triacylglycerol. Triacylglycerol + CoA <=> 1,2-Diacyl-sn-glycerol + Acyl-CoA (R02251, EC 2.3.1.20). Catalysed by wax synthase / diacylglycerol O-acyltransferase: RHA1_ro00005, RHA1_ro00023, RHA1_ro00024, RHA1_ro00039, RHA1_ro00087, RHA1_ro01601, RHA1_ro02966, RHA1_ro05356, RHA1_ro05649, RHA1_ro06332, RHA1_ro06855, RHA1_ro07279, RHA1_ro08645, RHA1_ro08660; diacylglycerol O-acyltransferase / trehalose O-mycolyltransferase / mycolyltransferase Ag85: RHA1_ro02206, RHA1_ro04058, RHA1_ro04059, RHA1_ro04960.
2,5-Dioxopentanoate <=> 2-Oxoglutarate. 2,5-Dioxopentanoate + NADP+ + H2O <=> 2-Oxoglutarate + NADPH + H+ (R00264, EC 1.2.1.26, 1.2.1.3). Catalysed by aldehyde dehydrogenase (NAD+): RHA1_ro00340, RHA1_ro00395, RHA1_ro00646, RHA1_ro01771, RHA1_ro03066, RHA1_ro03358, RHA1_ro04663, RHA1_ro05182, RHA1_ro05244, RHA1_ro06678, RHA1_ro07077, aldH1, RHA1_ro10302; 2,5-dioxopentanoate dehydrogenase: RHA1_ro03790.
L-Lysine <=> N6-Hydroxy-L-lysine. L-Lysine + Oxygen + NADPH + H+ <=> N6-Hydroxy-L-lysine + NADP+ + H2O (R00448, EC 1.14.13.59). Catalysed by lysine N6-hydroxylase: RHA1_ro08654.
Sedoheptulose 7-phosphate <=> D-glycero-alpha-D-manno-Heptose 7-phosphate (R09769, EC 5.3.1.28). Catalysed by D-sedoheptulose 7-phosphate isomerase: RHA1_ro04621.
delta-Carotene <=> alpha-Carotene (R06962, EC 5.5.1.19). Catalysed by lycopene beta-cyclase: RHA1_ro07203.
Prephenate <=> 3-(4-Hydroxyphenyl)pyruvate. Prephenate + NAD+ <=> 3-(4-Hydroxyphenyl)pyruvate + CO2 + NADH + H+ (R01728, EC 1.3.1.12). Catalysed by prephenate dehydrogenase: tyrA (RHA1_ro04152).
L-Arogenate <=> L-Phenylalanine. L-Arogenate <=> L-Phenylalanine + H2O + CO2 (R00691, EC 4.2.1.51). Catalysed by prephenate dehydratase: pheA.
L-Glutamate 5-semialdehyde <=> L-Glutamate. L-Glutamate 5-semialdehyde + NADP+ + H2O <=> L-Glutamate + NADPH + H+ (R13148, EC 1.2.1.88). Catalysed by 1-pyrroline-5-carboxylate dehydrogenase: rocA1 (RHA1_ro00348), rocA2 (RHA1_ro05951).
UDP-alpha-D-galactose <=> UDP-alpha-D-galactofuranose (R00505, EC 5.4.99.9). Catalysed by UDP-galactopyranose mutase: RHA1_ro04053.
Hexadecanoic acid <=> Palmitoyl-CoA. ATP + Hexadecanoic acid + CoA <=> AMP + Palmitoyl-CoA + Diphosphate (R01280, EC 6.2.1.3). Catalysed by long-chain-fatty-acid---CoA ligase: RHA1_ro01121, RHA1_ro01496, RHA1_ro01508, RHA1_ro01533, RHA1_ro01899, RHA1_ro02292, RHA1_ro02781, RHA1_ro03747, RHA1_ro03779, RHA1_ro04492, RHA1_ro06034, RHA1_ro06989, RHA1_ro08945, RHA1_ro10229.
Ubiquinone + NADH + H+ => Ubiquinol + NAD+. Ubiquinone + NADH + H+ + 4 H+ <=> Ubiquinol + NAD+ + 4 H+ (R11945, EC 7.1.1.2). Catalysed by NADH-quinone oxidoreductase subunit A: RHA1_ro05909; NADH-quinone oxidoreductase subunit B: RHA1_ro05910; NADH-quinone oxidoreductase subunit C: RHA1_ro05911; NADH-quinone oxidoreductase subunit D: RHA1_ro05912; NADH-quinone oxidoreductase subunit E: RHA1_ro05913; NADH-quinone oxidoreductase subunit F: RHA1_ro05914; NADH-quinone oxidoreductase subunit G: RHA1_ro05915; NADH-quinone oxidoreductase subunit H: RHA1_ro05916; NADH-quinone oxidoreductase subunit I: RHA1_ro05917; NADH-quinone oxidoreductase subunit J: RHA1_ro05918; NADH-quinone oxidoreductase subunit K: RHA1_ro05919; NADH-quinone oxidoreductase subunit L: RHA1_ro05920; NADH-quinone oxidoreductase subunit M: RHA1_ro05921; NADH-quinone oxidoreductase subunit N: RHA1_ro05922.
D-Ribose 5-phosphate <=> 5-Phospho-alpha-D-ribose 1-diphosphate. ATP + D-Ribose 5-phosphate <=> AMP + 5-Phospho-alpha-D-ribose 1-diphosphate (R01049, EC 2.7.6.1). Catalysed by ribose-phosphate pyrophosphokinase: prsA (RHA1_ro05723).
Anthranilate <=> Catechol. Anthranilate + Oxygen + NADH + H+ <=> Catechol + Ammonia + CO2 + NAD+ (R00823, EC 1.14.12.1). Catalysed by anthranilate 1,2-dioxygenase large subunit: tpaAa (RHA1_ro08176), tpaAa (RHA1_ro10199); anthranilate 1,2-dioxygenase small subunit: tpaAb (RHA1_ro08177), tpaAb (RHA1_ro10198).
Anthranilate <=> Catechol. Anthranilate + Oxygen + NADPH + H+ <=> Catechol + Ammonia + CO2 + NADP+ (R00825, EC 1.14.12.1). Catalysed by anthranilate 1,2-dioxygenase large subunit: tpaAa; anthranilate 1,2-dioxygenase small subunit: tpaAb.
D-Ribose 5-phosphate + D-Glyceraldehyde 3-phosphate + L-Glutamine <=> Pyridoxal phosphate. D-Ribose 5-phosphate + D-Glyceraldehyde 3-phosphate + L-Glutamine <=> Pyridoxal phosphate + L-Glutamate + 3 H2O + Orthophosphate (R10089, EC 4.3.3.6). Catalysed by pyridoxal 5'-phosphate synthase pdxS subunit: RHA1_ro03587, RHA1_ro06884; pyridoxal 5'-phosphate synthase pdxT subunit: RHA1_ro06888.
2-Oxoadipate <=> Glutaryl-CoA. 2-Oxoadipate + CoA + NAD+ <=> Glutaryl-CoA + CO2 + NADH + H+ (R01933, EC 1.2.1.-). Catalysed by dihydrolipoyl dehydrogenase: dldH1, dldH2, dldH3, dldH4, lpdA; 2-oxoglutarate dehydrogenase E2 component (dihydrolipoamide succinyltransferase): RHA1_ro00543.
3-Dehydroshikimate <=> 3,4-Dihydroxybenzoate. 3-Dehydroshikimate <=> 3,4-Dihydroxybenzoate + H2O (R01627, EC 4.2.1.118). Catalysed by 3-dehydroshikimate dehydratase: RHA1_ro01367.
Malonyl-[acyl-carrier protein] + Hexadecanoyl-[acp] <=> 3-Oxostearoyl-[acp]. Hexadecanoyl-[acp] + Malonyl-[acyl-carrier protein] <=> 3-Oxostearoyl-[acp] + Acyl-carrier protein + CO2 (R07762, EC 2.3.1.-). Catalysed by fatty acid synthase, bacteria type: RHA1_ro01426.
3-Oxostearoyl-[acp] <=> (3R)-3-Hydroxyoctadecanoyl-[acyl-carrier protein]. 3-Oxostearoyl-[acp] + NADPH + H+ <=> (3R)-3-Hydroxyoctadecanoyl-[acyl-carrier protein] + NADP+ (R07763, EC 1.1.1.100, 2.3.1.-). Catalysed by 3-oxoacyl-[acyl-carrier protein] reductase: RHA1_ro00004, RHA1_ro00404, RHA1_ro01501, RHA1_ro01621, RHA1_ro02340, RHA1_ro02724, RHA1_ro02735, RHA1_ro02844, RHA1_ro03008, RHA1_ro03028, RHA1_ro03213, RHA1_ro03214, RHA1_ro04597, RHA1_ro04900, RHA1_ro05199, RHA1_ro07280, RHA1_ro08448, RHA1_ro08469, RHA1_ro08508, RHA1_ro08631, RHA1_ro10131, fabG2, fabG3, RHA1_ro11180; fatty acid synthase, bacteria type: RHA1_ro01426.
(3R)-3-Hydroxyoctadecanoyl-[acyl-carrier protein] <=> (2E)-Octadecenoyl-[acp]. (3R)-3-Hydroxyoctadecanoyl-[acyl-carrier protein] <=> (2E)-Octadecenoyl-[acp] + H2O (R07764, EC 2.3.1.-). Catalysed by fatty acid synthase, bacteria type: RHA1_ro01426.
(2E)-Octadecenoyl-[acp] <=> Octadecanoyl-[acyl-carrier protein]. (2E)-Octadecenoyl-[acp] + NADH + H+ <=> Octadecanoyl-[acyl-carrier protein] + NAD+ (R07765, EC 2.3.1.-). Catalysed by fatty acid synthase, bacteria type: RHA1_ro01426.
Retinol <=> Retinal. Retinol + NAD+ <=> Retinal + NADH + H+ (R02124, EC 1.1.1.1). Catalysed by alcohol dehydrogenase: adh1 (RHA1_ro00325), RHA1_ro00525, RHA1_ro02684, RHA1_ro06735, adh2 (RHA1_ro08965), adhB (RHA1_ro11170); S-(hydroxymethyl)glutathione dehydrogenase / alcohol dehydrogenase: RHA1_ro01205, RHA1_ro05321; alcohol dehydrogenase, propanol-preferring: RHA1_ro02150, RHA1_ro04757, RHA1_ro05393.
CoA <=> Acyl-carrier protein. CoA + Apo-[acyl-carrier protein] <=> Adenosine 3',5'-bisphosphate + Acyl-carrier protein (R01625, EC 2.7.8.7). Catalysed by holo-[acyl-carrier protein] synthase: RHA1_ro01425, RHA1_ro05754.
Pantetheine 4'-phosphate <=> Dephospho-CoA. Dephospho-CoA + H2O <=> Pantetheine 4'-phosphate + AMP (R03036, EC 3.6.1.9). Catalysed by nucleoside triphosphate diphosphatase: RHA1_ro05761.
Hexadecanoyl-[acp] <=> Hexadecenoyl-[acyl-carrier protein]. Hexadecanoyl-[acp] + 2 Reduced ferredoxin + Oxygen + 2 H+ <=> Hexadecenoyl-[acyl-carrier protein] + 2 Oxidized ferredoxin + 2 H2O (R08161, EC 1.14.19.2). Catalysed by acyl-[acyl-carrier protein] desaturase: RHA1_ro02258, RHA1_ro04869, RHA1_ro05863.
Hexadecanoyl-[acp] <=> Palmitoyl-CoA. Hexadecanoyl-[acp] + CoA <=> Palmitoyl-CoA + Acyl-carrier protein (R10700, EC 2.3.1.-). Catalysed by fatty acid synthase, bacteria type: RHA1_ro01426.
Acetoacetyl-CoA <=> Acetoacetate. Succinyl-CoA + Acetoacetate <=> Succinate + Acetoacetyl-CoA (R00410, EC 2.8.3.5). Catalysed by 3-oxoacid CoA-transferase subunit A: pcaI (RHA1_ro01334), pcaI1 (RHA1_ro03781), pcaI2 (RHA1_ro03894); 3-oxoacid CoA-transferase subunit B: pcaJ (RHA1_ro01333), pcaJ2 (RHA1_ro03780), pcaJ3 (RHA1_ro03893).
Acetoacetyl-CoA <=> Acetoacetate. ATP + Acetoacetate + CoA <=> AMP + Diphosphate + Acetoacetyl-CoA (R01357, EC 6.2.1.16). Catalysed by acetoacetyl-CoA synthetase: RHA1_ro00539, RHA1_ro06100.
Acetoacetyl-CoA <=> (S)-3-Hydroxybutanoyl-CoA. (S)-3-Hydroxybutanoyl-CoA + NADP+ <=> Acetoacetyl-CoA + NADPH + H+ (R01976, EC 1.1.1.157). Catalysed by 3-hydroxybutyryl-CoA dehydrogenase: hbd1, hbd2, paaC, hbd3, RHA1_ro11071.
(S)-3-Hydroxybutanoyl-CoA <=> (R)-3-Hydroxybutanoyl-CoA (R03276, EC 5.1.2.3). Catalysed by 3-hydroxyacyl-CoA dehydrogenase / enoyl-CoA hydratase / 3-hydroxybutyryl-CoA epimerase: fadB1, fadB2.
(R)-3-Hydroxybutanoyl-CoA <=> Poly-beta-hydroxybutyrate. n (R)-3-Hydroxybutanoyl-CoA <=> Poly-beta-hydroxybutyrate + n CoA (R04254, EC 2.3.1.304). Catalysed by poly[(R)-3-hydroxyalkanoate] polymerase subunit PhaC: RHA1_ro00753, phaC1 (RHA1_ro03778), RHA1_ro04396, RHA1_ro04491.
3-Oxopropanoate <=> beta-Alanine. beta-Alanine + 2-Oxoglutarate <=> 3-Oxopropanoate + L-Glutamate (R00908, EC 2.6.1.19, 2.6.1.55). Catalysed by 4-aminobutyrate aminotransferase: gabT2, RHA1_ro08620, gabT4; 4-aminobutyrate aminotransferase / (S)-3-amino-2-methylpropionate transaminase / 5-aminovalerate transaminase: gabT3; taurine---2-oxoglutarate transaminase: gabT1 (RHA1_ro04469).
Propanoyl-CoA <=> Propanoyl phosphate. Propanoyl-CoA + Orthophosphate <=> Propanoyl phosphate + CoA (R00921, EC 2.3.1.8). Catalysed by phosphate acetyltransferase: pta.
Propanoyl-CoA <=> 2-Methylacetoacetyl-CoA. Propanoyl-CoA + Acetyl-CoA <=> CoA + 2-Methylacetoacetyl-CoA (R00927, EC 2.3.1.16). Catalysed by acetyl-CoA acyltransferase: RHA1_ro02294, RHA1_ro03951, RHA1_ro05064, RHA1_ro05543, RHA1_ro06853, RHA1_ro10318, RHA1_ro11185.
Propanoyl-CoA <=> Enzyme N6-(S-propyldihydrolipoyl)lysine. Propanoyl-CoA + Enzyme N6-(dihydrolipoyl)lysine <=> CoA + Enzyme N6-(S-propyldihydrolipoyl)lysine (R10998, EC 2.3.1.168). Catalysed by 2-oxoisovalerate dehydrogenase E2 component (dihydrolipoyl transacylase): RHA1_ro01578, pdhC, RHA1_ro03378.
2-Chloro-3-oxoadipate <=> 2,5-Dichloro-4-oxohex-2-enedioate. 2,5-Dichloro-4-oxohex-2-enedioate + 2 NADH + 2 H+ <=> 2-Chloro-3-oxoadipate + Hydrochloric acid + 2 NAD+ (R06848, EC 1.3.1.32). Catalysed by maleylacetate reductase: RHA1_ro01858, RHA1_ro02996, RHA1_ro08510, macA (RHA1_ro11309).
2,5-Dichloro-4-oxohex-2-enedioate <=> 2,5-Dichloro-carboxymethylenebut-2-en-4-olide. 2,5-Dichloro-carboxymethylenebut-2-en-4-olide + H2O <=> 2,5-Dichloro-4-oxohex-2-enedioate (R06835, EC 3.1.1.45). Catalysed by carboxymethylenebutenolidase: RHA1_ro01784, RHA1_ro02271, RHA1_ro03727, RHA1_ro04129.
Fumarate <=> L-Aspartate. L-Aspartate <=> Fumarate + Ammonia (R00490, EC 4.3.1.1). Catalysed by aspartate ammonia-lyase: aspA1 (RHA1_ro02944), aspA2 (RHA1_ro04453), aspA3 (RHA1_ro04556).
L-Glutamate <=> L-Glutamine. L-Glutamine + H2O <=> L-Glutamate + Ammonia (R00256, EC 3.5.1.2, 6.3.5.5). Catalysed by glutaminase: RHA1_ro06842; carbamoyl-phosphate synthase large subunit: carB; carbamoyl-phosphate synthase small subunit: carA; phosphoribosylformylglycinamidine synthase subunit PurQ / glutaminase: purQ.
L-Glutamate <=> D-Glutamate (R00260, EC 5.1.1.3). Catalysed by glutamate racemase: RHA1_ro06051.
2-Oxoglutarate <=> L-Glutamate. 2 L-Glutamate + NADP+ <=> L-Glutamine + 2-Oxoglutarate + NADPH + H+ (R00114, EC 1.4.1.13). Catalysed by glutamate synthase (NADPH) large chain: RHA1_ro01009, RHA1_ro01796, RHA1_ro03717; glutamate synthase (NADPH) small chain: RHA1_ro01008, RHA1_ro03718.
L-Glutamate <=> (S)-1-Pyrroline-5-carboxylate. (S)-1-Pyrroline-5-carboxylate + NAD+ + 2 H2O <=> L-Glutamate + NADH + H+ (R00707, EC 1.2.1.88). Catalysed by 1-pyrroline-5-carboxylate dehydrogenase: rocA1, rocA2.
2-Oxoglutarate <=> L-Glutamate. L-Glutamate + NAD+ + H2O <=> 2-Oxoglutarate + Ammonia + NADH + H+ (R00243, EC 1.4.1.2, 1.4.1.3). Catalysed by glutamate dehydrogenase (NAD(P)+): gdhA1, dghA, RHA1_ro03288, gdhA3; glutamate dehydrogenase: RHA1_ro01393, RHA1_ro04644.
Glyoxylate <=> 2-Hydroxy-3-oxopropanoate. 2 Glyoxylate <=> 2-Hydroxy-3-oxopropanoate + CO2 (R00013, EC 4.1.1.47). Catalysed by tartronate-semialdehyde synthase: RHA1_ro02574, RHA1_ro03223.
2-Hydroxy-3-oxopropanoate <=> 2-Dehydro-3-deoxy-D-glucarate. 2-Hydroxy-3-oxopropanoate + Pyruvate <=> 2-Dehydro-3-deoxy-D-glucarate (R03277, EC 4.1.2.20). Catalysed by 2-dehydro-3-deoxyglucarate aldolase: RHA1_ro10284.
(4R)-4-Hydroxy-2-oxoglutarate <=> L-erythro-4-Hydroxyglutamate. L-erythro-4-Hydroxyglutamate + 2-Oxoglutarate <=> (4R)-4-Hydroxy-2-oxoglutarate + L-Glutamate (R05052, EC 2.6.1.1). Catalysed by aspartate aminotransferase: aspC.
L-erythro-4-Hydroxyglutamate <=> L-1-Pyrroline-3-hydroxy-5-carboxylate. L-1-Pyrroline-3-hydroxy-5-carboxylate + NAD+ + 2 H2O <=> L-erythro-4-Hydroxyglutamate + NADH + H+ (R04444, EC 1.2.1.88). Catalysed by 1-pyrroline-5-carboxylate dehydrogenase: rocA1, rocA2.
L-erythro-4-Hydroxyglutamate <=> L-1-Pyrroline-3-hydroxy-5-carboxylate. L-1-Pyrroline-3-hydroxy-5-carboxylate + NADP+ + 2 H2O <=> L-erythro-4-Hydroxyglutamate + NADPH + H+ (R04445, EC 1.2.1.88). Catalysed by 1-pyrroline-5-carboxylate dehydrogenase: rocA1, rocA2.
L-erythro-4-Hydroxyglutamate <=> L-4-Hydroxyglutamate semialdehyde. L-erythro-4-Hydroxyglutamate + NADH + H+ <=> L-4-Hydroxyglutamate semialdehyde + NAD+ + H2O (R05051, EC 1.2.1.88). Catalysed by 1-pyrroline-5-carboxylate dehydrogenase: rocA1, rocA2.
Glyoxylate <=> Glycolate. Glycolate + Acceptor <=> Glyoxylate + Reduced acceptor (R00476, EC 1.1.99.14). Catalysed by glycolate dehydrogenase FAD-linked subunit: RHA1_ro00450, RHA1_ro01589, RHA1_ro02984, RHA1_ro03227, RHA1_ro03236, RHA1_ro03387.
Hydroxypyruvate <=> 2-Hydroxy-3-oxopropanoate (R01394, EC 5.3.1.22). Catalysed by hydroxypyruvate isomerase: RHA1_ro02576, RHA1_ro03225, RHA1_ro05268.
alpha-Aminopropiononitrile <=> Alanine. alpha-Aminopropiononitrile + 2 H2O <=> Alanine + Ammonia (R03542, EC 3.5.5.1). Catalysed by nitrilase: RHA1_ro03335.
gamma-Amino-gamma-cyanobutanoate <=> Glutamate. gamma-Amino-gamma-cyanobutanoate + 2 H2O <=> Glutamate + Ammonia (R01887, EC 3.5.5.1). Catalysed by nitrilase: RHA1_ro03335.
Pyruvate <=> (S)-Lactate. (S)-Lactate + 2 Ferricytochrome c <=> Pyruvate + 2 Ferrocytochrome c + 2 H+ (R00196, EC 1.1.2.3). Catalysed by L-lactate dehydrogenase (cytochrome): RHA1_ro00803, RHA1_ro02988, RHA1_ro10281.
(S)-Lactate <=> Acetate. (S)-Lactate + Oxygen <=> Acetate + CO2 + H2O (R00319, EC 1.13.12.4). Catalysed by lactate 2-monooxygenase: RHA1_ro05214.
Acetate <=> Acetyl adenylate. ATP + Acetate <=> Diphosphate + Acetyl adenylate (R00316, EC 6.2.1.1). Catalysed by acetyl-CoA synthetase: acsA1, RHA1_ro02673, acsA2, RHA1_ro06598, RHA1_ro08189, acsA3, RHA1_ro10183, RHA1_ro11190.
Acetyl adenylate <=> Acetyl-CoA. Acetyl adenylate + CoA <=> AMP + Acetyl-CoA (R00236, EC 6.2.1.1). Catalysed by acetyl-CoA synthetase: acsA1, RHA1_ro02673, acsA2, RHA1_ro06598, RHA1_ro08189, acsA3, RHA1_ro10183, RHA1_ro11190.
Acetaldehyde <=> Acetate. Acetaldehyde + NAD+ + H2O <=> Acetate + NADH + H+ (R00710, EC 1.2.1.3). Catalysed by aldehyde dehydrogenase (NAD+): RHA1_ro00340, RHA1_ro00395, RHA1_ro00646, RHA1_ro01771, RHA1_ro03066, RHA1_ro03358, RHA1_ro04663, RHA1_ro05182, RHA1_ro05244, RHA1_ro06678, RHA1_ro07077, aldH1, RHA1_ro10302.
Acetaldehyde <=> Acetate. Acetaldehyde + NADP+ + H2O <=> Acetate + NADPH + H+ (R00711, EC 1.2.1.5, 1.2.1.-). Catalysed by aldehyde dehydrogenase (NAD(P)+): RHA1_ro01724; aldehyde dehydrogenase: RHA1_ro06081, thcA (RHA1_ro08917).
Acetyl phosphate <=> Acetate. Acetyl phosphate + H2O <=> Acetate + Orthophosphate (R00317, EC 3.6.1.7). Catalysed by acylphosphatase: acyP (RHA1_ro06527).
Pyruvate <=> L-Cysteine. L-Cysteine + H2O <=> Hydrogen sulfide + Pyruvate + Ammonia (R00782, EC 4.4.1.1, 4.4.1.13). Catalysed by cystathionine gamma-lyase: RHA1_ro06506; cysteine-S-conjugate beta-lyase: RHA1_ro08885.
L-Cystine <=> Thiocysteine. L-Cystine + H2O <=> Pyruvate + Ammonia + Thiocysteine (R02408, EC 4.4.1.1, 4.4.1.13). Catalysed by cystathionine gamma-lyase: RHA1_ro06506; cysteine-S-conjugate beta-lyase: RHA1_ro08885.
L-Cysteate <=> 3-Sulfopyruvate. L-Cysteate + 2-Oxoglutarate <=> 3-Sulfopyruvate + L-Glutamate (R02433, EC 2.6.1.1). Catalysed by aspartate aminotransferase: aspC.
D-Alanine <=> D-Alanyl-D-alanine. ATP + 2 D-Alanine <=> ADP + Orthophosphate + D-Alanyl-D-alanine (R01150, EC 6.3.2.4). Catalysed by D-alanine-D-alanine ligase: ddlA (RHA1_ro06507).
Pyruvate <=> Mercaptopyruvate. Mercaptopyruvate + Thioredoxin <=> Hydrogen sulfide + Pyruvate + Thioredoxin disulfide (R03105, EC 2.8.1.2). Catalysed by thiosulfate/3-mercaptopyruvate sulfurtransferase: RHA1_ro00329, RHA1_ro04856, RHA1_ro05373, RHA1_ro06285.
Pyruvate <=> Acetate. Pyruvate + Ubiquinone + H2O <=> Acetate + Ubiquinol + CO2 (R03145, EC 1.2.5.1). Catalysed by pyruvate dehydrogenase (quinone): RHA1_ro01066, ilvB6 (RHA1_ro08312).
3-Sulfinylpyruvate <=> 3-Sulfino-L-alanine. 3-Sulfino-L-alanine + 2-Oxoglutarate <=> 3-Sulfinylpyruvate + L-Glutamate (R02619, EC 2.6.1.1). Catalysed by aspartate aminotransferase: aspC.
L-Cysteine + [Enzyme]-cysteine <=> [Enzyme]-S-sulfanylcysteine. [Enzyme]-cysteine + L-Cysteine <=> [Enzyme]-S-sulfanylcysteine + L-Alanine (R07460, EC 2.8.1.7). Catalysed by cysteine desulfurase: RHA1_ro05699, RHA1_ro06466.
3-Sulfino-L-alanine <=> Hypotaurine. 3-Sulfino-L-alanine <=> Hypotaurine + CO2 (R02466, EC 4.1.1.15). Catalysed by glutamate decarboxylase: gadA.
Taurine <=> L-Cysteate. L-Cysteate <=> Taurine + CO2 (R01682, EC 4.1.1.15). Catalysed by glutamate decarboxylase: gadA.
Taurine <=> Sulfoacetaldehyde. Taurine + 2-Oxoglutarate <=> Sulfoacetaldehyde + L-Glutamate (R01684, EC 2.6.1.55). Catalysed by taurine---2-oxoglutarate transaminase: gabT1.
Sulfoacetaldehyde <=> Acetyl phosphate. Sulfoacetaldehyde + Orthophosphate <=> Acetyl phosphate + Sulfite (R05651, EC 2.3.3.15). Catalysed by sulfoacetaldehyde acetyltransferase: xsc (RHA1_ro03582).
Mercaptopyruvate <=> L-Cysteine. L-Cysteine + 2-Oxoglutarate <=> Mercaptopyruvate + Glutamate (R00896, EC 2.6.1.1). Catalysed by aspartate aminotransferase: aspC.
Phosphoenolpyruvate <=> Pyruvate. Nucleoside triphosphate + Pyruvate <=> NDP + Phosphoenolpyruvate (R02320, EC 2.7.1.40). Catalysed by pyruvate kinase: pyk1, pyk2, pyk3, pyk4.
Phosphoenolpyruvate <=> Enolpyruvoyl-2-diphospho-5'-guanosine. Phosphoenolpyruvate + GTP <=> Enolpyruvoyl-2-diphospho-5'-guanosine + Diphosphate (R12646, EC 2.7.7.105). Catalysed by 2-phospho-L-lactate/phosphoenolpyruvate guanylyltransferase: RHA1_ro06504, RHA1_ro11040.
Enolpyruvoyl-2-diphospho-5'-guanosine <=> Dehydro coenzyme F420-0. Enolpyruvoyl-2-diphospho-5'-guanosine + 7,8-Didemethyl-8-hydroxy-5-deazariboflavin <=> GMP + Dehydro coenzyme F420-0 (R12648, EC 2.7.8.28). Catalysed by LPPG:FO 2-phospho-L-lactate transferase: RHA1_ro06312.
Dehydro coenzyme F420-0 <=> Coenzyme F420-0. Coenzyme F420-0 + FMN <=> Dehydro coenzyme F420-0 + Reduced FMN (R12720, EC 1.3.8.17). Catalysed by dehydro coenzyme F420 reductase / coenzyme F420-0:L-glutamate ligase / coenzyme F420-1:gamma-L-glutamate ligase: RHA1_ro06311.
Oxaloacetate <=> L-Aspartate. L-Aspartate + H2O + Oxygen <=> Oxaloacetate + Ammonia + Hydrogen peroxide (R00357, EC 1.4.3.16). Catalysed by L-aspartate oxidase: nadB.
Glyoxylate <=> Glycolate. Glycolate + NAD+ <=> Glyoxylate + NADH + H+ (R00717, EC 1.1.1.26). Catalysed by glyoxylate reductase: RHA1_ro04923.
2-Oxoglutarate <=> Succinyl-CoA. 2-Oxoglutarate + CoA + NAD+ <=> Succinyl-CoA + CO2 + NADH + H+ (R08549, EC 1.2.1.105). Catalysed by dihydrolipoyl dehydrogenase: dldH1, dldH2, dldH3, dldH4, lpdA; 2-oxoglutarate dehydrogenase E2 component (dihydrolipoamide succinyltransferase): RHA1_ro00543; multifunctional 2-oxoglutarate metabolism enzyme: odhA.
D-Glutamate <=> D-Glutamine. D-Glutamine + H2O <=> D-Glutamate + Ammonia (R01579, EC 3.5.1.2). Catalysed by glutaminase: RHA1_ro06842; phosphoribosylformylglycinamidine synthase subunit PurQ / glutaminase: purQ.
Lanosterol <=> 4,4-Dimethyl-5alpha-cholesta-8,14,24-trien-3beta-ol. Lanosterol + 6 Reduced ferredoxin + 6 H+ + 3 Oxygen <=> 4,4-Dimethyl-5alpha-cholesta-8,14,24-trien-3beta-ol + Formate + 6 Oxidized ferredoxin + 4 H2O (R12323, EC 1.14.15.36). Catalysed by sterol 14alpha-demethylase: RHA1_ro04671.
5'-Methylthioadenosine <=> 5'-S-Methyl-5'-thioinosine. 5'-Methylthioadenosine + H2O <=> 5'-S-Methyl-5'-thioinosine + Ammonia (R09660, EC 3.5.4.31). Catalysed by 5-methylthioadenosine/S-adenosylhomocysteine deaminase: RHA1_ro04908.
Succinate semialdehyde <=> 2,4-Dihydroxyhept-2-enedioate. Succinate semialdehyde + Pyruvate <=> 2,4-Dihydroxyhept-2-enedioate (R01647, EC 4.1.2.52). Catalysed by 4-hydroxy-2-oxoheptanedioate aldolase: RHA1_ro02098, bphF2 (RHA1_ro10138).
2-Hydroxy-2,4-pentadienoate <=> 2-Hydroxy-6-oxonona-2,4-diene-1,9-dioate. 2-Hydroxy-2,4-pentadienoate + Succinate <=> 2-Hydroxy-6-oxonona-2,4-diene-1,9-dioate + H2O (R02603, EC 3.7.1.14). Catalysed by 2-hydroxy-6-oxonona-2,4-dienedioate hydrolase: ohpC.
2-Hydroxy-2,4-pentadienoate <=> 2-Hydroxy-6-oxoocta-2,4,7-trienoate. 2-Hydroxy-6-oxoocta-2,4,7-trienoate + H2O <=> 2-Hydroxy-2,4-pentadienoate + Acrylic acid (R05362, EC 3.7.1.9). Catalysed by 2-hydroxymuconate-semialdehyde hydrolase: RHA1_ro08081.
2-Hydroxy-6-oxoocta-2,4,7-trienoate <=> 3-Vinylcatechol. 3-Vinylcatechol + Oxygen <=> 2-Hydroxy-6-oxoocta-2,4,7-trienoate (R05404, EC 1.13.11.2). Catalysed by catechol 2,3-dioxygenase: RHA1_ro08079.
2-Hydroxy-2,4-pentadienoate <=> 2-Hydroxy-6-oxo-octa-2,4-dienoate. 2-Hydroxy-6-oxo-octa-2,4-dienoate + H2O <=> 2-Hydroxy-2,4-pentadienoate + Propanoate (R05366, EC 3.7.1.-). Catalysed by 2-hydroxy-6-oxo-octa-2,4-dienoate hydrolase: etbD1 (RHA1_ro08044), etbD2 (RHA1_ro10146).
2-Hydroxy-6-oxo-octa-2,4-dienoate <=> 3-Ethylcatechol. 3-Ethylcatechol + Oxygen <=> 2-Hydroxy-6-oxo-octa-2,4-dienoate + H+ (R05416, EC 1.13.11.-). Catalysed by 2,3-dihydroxyethylbenzene 1,2-dioxygenase: etbC (RHA1_ro10135).
cis-1,2-Dihydro-3-ethylcatechol <=> Ethylbenzene. Ethylbenzene + Oxygen + NADH + H+ <=> cis-1,2-Dihydro-3-ethylcatechol + NAD+ (R05440, EC 1.14.12.-). Catalysed by ethylbenzene dioxygenase subunit alpha: etbAa1 (RHA1_ro10133), etbAa2 (RHA1_ro10143); ethylbenzene dioxygenase subunit beta: etbAb1 (RHA1_ro10134), etbAb2 (RHA1_ro10144); ethylbenzene dioxygenase ferredoxin component: etbAc (RHA1_ro10145).
2-Methylpropanoyl-CoA <=> 2-Methylprop-2-enoyl-CoA. 2-Methylpropanoyl-CoA + Acceptor <=> 2-Methylprop-2-enoyl-CoA + Reduced acceptor (R02661, EC 1.3.8.5, 1.3.8.7). Catalysed by acyl-CoA dehydrogenase: RHA1_ro01504, RHA1_ro01875, RHA1_ro01932, RHA1_ro02336, RHA1_ro02341, RHA1_ro02696, RHA1_ro03058, RHA1_ro03059, RHA1_ro03093, RHA1_ro03612, RHA1_ro03965, RHA1_ro04754, RHA1_ro05713, RHA1_ro05756, RHA1_ro05896, RHA1_ro06399, RHA1_ro06629, RHA1_ro06682, RHA1_ro08438, RHA1_ro09029, RHA1_ro10128, RHA1_ro10306, RHA1_ro10357; short-chain 2-methylacyl-CoA dehydrogenase: RHA1_ro06097.
2-Methylprop-2-enoyl-CoA <=> (S)-3-Hydroxyisobutyryl-CoA. 2-Methylprop-2-enoyl-CoA + H2O <=> (S)-3-Hydroxyisobutyryl-CoA (R04224, EC 4.2.1.17). Catalysed by enoyl-CoA hydratase: RHA1_ro01538, RHA1_ro04094, RHA1_ro06453, RHA1_ro07071, RHA1_ro09031; 3-hydroxyacyl-CoA dehydrogenase / enoyl-CoA hydratase / 3-hydroxybutyryl-CoA epimerase: fadB1, fadB2.
(S)-3-Hydroxyisobutyrate <=> (S)-Methylmalonate semialdehyde. (S)-3-Hydroxyisobutyrate + NAD+ <=> (S)-Methylmalonate semialdehyde + NADH + H+ (R05066, EC 1.1.1.31). Catalysed by 3-hydroxyisobutyrate dehydrogenase: mmsB1 (RHA1_ro01539), mmsB2 (RHA1_ro05332), mmsB3 (RHA1_ro07079), RHA1_ro08845.
(S)-Methylmalonate semialdehyde <=> Propanoyl-CoA. (S)-Methylmalonate semialdehyde + CoA + NAD+ <=> Propanoyl-CoA + CO2 + NADH + H+ (R00935, EC 1.2.1.27). Catalysed by malonate-semialdehyde dehydrogenase (acetylating) / methylmalonate-semialdehyde dehydrogenase: mmsA1, mmsA2, mmsA3, RHA1_ro04548, RHA1_ro10225.
(S)-Methylmalonate semialdehyde <=> Methylmalonate. (S)-Methylmalonate semialdehyde + NAD+ + H2O <=> Methylmalonate + NADH + H+ (R03869, EC 1.2.1.3). Catalysed by aldehyde dehydrogenase (NAD+): RHA1_ro00340, RHA1_ro00395, RHA1_ro00646, RHA1_ro01771, RHA1_ro03066, RHA1_ro03358, RHA1_ro04663, RHA1_ro05182, RHA1_ro05244, RHA1_ro06678, RHA1_ro07077, aldH1, RHA1_ro10302.
(S)-Methylmalonate semialdehyde <=> L-3-Aminoisobutanoate. L-3-Aminoisobutanoate + 2-Oxoglutarate <=> (S)-Methylmalonate semialdehyde + L-Glutamate (R04188, EC 2.6.1.22). Catalysed by 4-aminobutyrate aminotransferase / (S)-3-amino-2-methylpropionate transaminase / 5-aminovalerate transaminase: gabT3.
2-Methylpropanoyl-CoA <=> [Dihydrolipoyllysine-residue (2-methylpropanoyl)transferase] S-(2-methylpropanoyl)dihydrolipoyllysine. 2-Methylpropanoyl-CoA + Enzyme N6-(dihydrolipoyl)lysine <=> CoA + [Dihydrolipoyllysine-residue (2-methylpropanoyl)transferase] S-(2-methylpropanoyl)dihydrolipoyllysine (R02662, EC 2.3.1.168). Catalysed by 2-oxoisovalerate dehydrogenase E2 component (dihydrolipoyl transacylase): RHA1_ro01578, pdhC, RHA1_ro03378.
D-Phenylalanine <=> Phenylpyruvate. D-Phenylalanine + H2O + Quinone <=> Phenylpyruvate + Ammonia + Hydroquinone (R01374, EC 1.4.5.1). Catalysed by D-amino-acid dehydrogenase: RHA1_ro01324, dadA2 (RHA1_ro02152).
